# Biosynthesis of nucleotide sugars - Microbispora hainanensis
KEGG pathway mhai01250
Organism: Microbispora hainanensis (Prokaryotes > Bacteria > Actinomycetota > Microbispora)
Derived from the reference map by orthology, which does not show that the pathway is active here.
Class: Pathway map

UDP-MurNAc biosynthesis, Fru-6P => UDP-MurNAc (module M00995, complete in this genome):
(1) D-Fructose 6-phosphate => D-Glucosamine 6-phosphate. L-Glutamine + D-Fructose 6-phosphate <=> L-Glutamate + D-Glucosamine 6-phosphate (R00768, EC 2.6.1.16). Catalysed by glutamine---fructose-6-phosphate transaminase (isomerizing): OHB01_08930, OHB01_12780, OHB01_17720, glmS (OHB01_36235).
(2) D-Glucosamine 6-phosphate => alpha-D-Glucosamine 1-phosphate. alpha-D-Glucosamine 1-phosphate <=> D-Glucosamine 6-phosphate (R02060, EC 5.4.2.10). Catalysed by phosphoglucosamine mutase: glmM (OHB01_16160).
(3) alpha-D-Glucosamine 1-phosphate => N-Acetyl-alpha-D-glucosamine 1-phosphate. Acetyl-CoA + alpha-D-Glucosamine 1-phosphate <=> CoA + N-Acetyl-alpha-D-glucosamine 1-phosphate (R05332, EC 2.3.1.157). Catalysed by bifunctional UDP-N-acetylglucosamine pyrophosphorylase / glucosamine-1-phosphate N-acetyltransferase: glmU (OHB01_05465).
(4) N-Acetyl-alpha-D-glucosamine 1-phosphate => UDP-N-acetyl-alpha-D-glucosamine. UTP + N-Acetyl-alpha-D-glucosamine 1-phosphate <=> Diphosphate + UDP-N-acetyl-alpha-D-glucosamine (R00416, EC 2.7.7.23). Catalysed by bifunctional UDP-N-acetylglucosamine pyrophosphorylase / glucosamine-1-phosphate N-acetyltransferase: glmU; UDP-N-acetylglucosamine pyrophosphorylase: OHB01_09170.
(5) UDP-N-acetyl-alpha-D-glucosamine => UDP-N-acetyl-3-(1-carboxyvinyl)-D-glucosamine. Phosphoenolpyruvate + UDP-N-acetyl-alpha-D-glucosamine <=> UDP-N-acetyl-3-(1-carboxyvinyl)-D-glucosamine + Orthophosphate (R00660, EC 2.5.1.7). Catalysed by UDP-N-acetylglucosamine 1-carboxyvinyltransferase: murA (OHB01_12155), murA (OHB01_24425).
(6) UDP-N-acetyl-3-(1-carboxyvinyl)-D-glucosamine => UDP-N-acetylmuramate. UDP-N-acetylmuramate + NAD+ <=> UDP-N-acetyl-3-(1-carboxyvinyl)-D-glucosamine + NADH + H+ (R03191, EC 1.3.1.98). Catalysed by UDP-N-acetylmuramate dehydrogenase: OHB01_14545. Alternatively: UDP-N-acetylmuramate + NADP+ <=> UDP-N-acetyl-3-(1-carboxyvinyl)-D-glucosamine + NADPH + H+ (R03192, EC 1.3.1.98). Catalysed by UDP-N-acetylmuramate dehydrogenase: OHB01_14545.

dTDP-L-Rha biosynthesis, Glc-1P => dTDP-L-Rha (module M00793, complete in this genome):
(1) D-Glucose 1-phosphate => dTDP-glucose. dTTP + D-Glucose 1-phosphate <=> Diphosphate + dTDP-glucose (R02328, EC 2.7.7.24). Catalysed by glucose-1-phosphate thymidylyltransferase: OHB01_14030.
(2) dTDP-glucose => dTDP-4-oxo-6-deoxy-D-glucose. dTDP-glucose <=> dTDP-4-oxo-6-deoxy-D-glucose + H2O (R06513, EC 4.2.1.46). Catalysed by dTDP-glucose 4,6-dehydratase: OHB01_01245, rfbB (OHB01_14035).
(3) dTDP-4-oxo-6-deoxy-D-glucose <=> dTDP-4-dehydro-beta-L-rhamnose (R06514, EC 5.1.3.13). Catalysed by dTDP-4-dehydrorhamnose 3,5-epimerase: rfbC (OHB01_14095).
(4) dTDP-4-dehydro-beta-L-rhamnose => dTDP-L-rhamnose. dTDP-L-rhamnose + NADP+ <=> dTDP-4-dehydro-beta-L-rhamnose + NADPH + H+ (R02777, EC 1.1.1.133). Catalysed by dTDP-4-dehydrorhamnose reductase: rfbD (OHB01_14040), OHB01_15000.

GDP-Man biosynthesis, Fru-6P => GDP-Man (module M01000, complete in this genome):
(1) D-Fructose 6-phosphate <=> D-Mannose 6-phosphate. D-Mannose 6-phosphate <=> D-Fructose 6-phosphate (R00772, EC 5.3.1.8). Catalysed by mannose-6-phosphate isomerase: manA (OHB01_09315).
(2) D-Mannose 6-phosphate <=> D-Mannose 1-phosphate (R01818, EC 5.4.2.8). Catalysed by phosphomannomutase: OHB01_16855, OHB01_17540; mannose-1-phosphate guanylyltransferase / phosphomannomutase: OHB01_30375.
(3) D-Mannose 1-phosphate => GDP-mannose. GTP + D-Mannose 1-phosphate <=> Diphosphate + GDP-mannose (R00885, EC 2.7.7.13). Catalysed by mannose-1-phosphate guanylyltransferase: OHB01_17475; mannose-1-phosphate guanylyltransferase / phosphomannomutase: OHB01_30375.

UDP-Gal biosynthesis, Gal => UDP-Gal (module M00554, complete in this genome):
(1) alpha-D-Galactose => alpha-D-Galactose 1-phosphate. ATP + alpha-D-Galactose <=> ADP + alpha-D-Galactose 1-phosphate (R01092, EC 2.7.1.6). Catalysed by galactokinase: galK (OHB01_22555).
(2) alpha-D-Galactose 1-phosphate => UDP-alpha-D-galactose. UDP-glucose + alpha-D-Galactose 1-phosphate <=> D-Glucose 1-phosphate + UDP-alpha-D-galactose (R00955, EC 2.7.7.12). Catalysed by UDPglucose--hexose-1-phosphate uridylyltransferase: galT (OHB01_00110).

ADP-LDmanHep biosynthesis, sedoheptulose-7P => ADP-LDmanHep (module M00064, partly present):
(1) Sedoheptulose 7-phosphate <=> D-glycero-beta-D-manno-Heptose 7-phosphate (R05645, EC 5.3.1.28). Catalysed by D-sedoheptulose 7-phosphate isomerase: OHB01_01265, OHB01_14840, OHB01_14850.
(2) D-glycero-beta-D-manno-Heptose 7-phosphate => D-glycero-beta-D-manno-Heptose 1,7-bisphosphate. ATP + D-glycero-beta-D-manno-Heptose 7-phosphate <=> ADP + D-glycero-beta-D-manno-Heptose 1,7-bisphosphate (R05646, EC 2.7.1.167). Catalysed by D-beta-D-heptose 7-phosphate kinase / D-beta-D-heptose 1-phosphate adenosyltransferase: OHB01_01260.
(3) D-glycero-beta-D-manno-Heptose 1,7-bisphosphate => D-glycero-beta-D-manno-Heptose 1-phosphate. Reaction R05647. No gene is listed for this step.
(4) D-glycero-beta-D-manno-Heptose 1-phosphate => ADP-D-glycero-beta-D-manno-heptose. ATP + D-glycero-beta-D-manno-Heptose 1-phosphate <=> Diphosphate + ADP-D-glycero-beta-D-manno-heptose (R05644, EC 2.7.7.70). Catalysed by D-beta-D-heptose 7-phosphate kinase / D-beta-D-heptose 1-phosphate adenosyltransferase: OHB01_01260.
(5) ADP-D-glycero-beta-D-manno-heptose => ADP-L-glycero-beta-D-manno-heptose. Reaction R05176. No gene is listed for this step.

UDP-Glc biosynthesis, Glc => UDP-Glc (module M00549, partly present):
(1) alpha-D-Glucose => alpha-D-Glucose 6-phosphate. ATP + alpha-D-Glucose <=> ADP + alpha-D-Glucose 6-phosphate (R01786, EC 2.7.1.2). Catalysed by glucokinase: OHB01_32975; glucokinase: OHB01_05040, OHB01_14750, OHB01_23610, OHB01_30685, OHB01_38810. Alternatively: Polyphosphate + alpha-D-Glucose <=> Polyphosphate + alpha-D-Glucose 6-phosphate (R02189, EC 2.7.1.63). Catalysed by polyphosphate glucokinase: OHB01_38495.
(2) alpha-D-Glucose 6-phosphate => D-Glucose 1-phosphate. Reaction R00959. No gene is listed for this step.
(3) D-Glucose 1-phosphate => UDP-glucose. UTP + D-Glucose 1-phosphate <=> Diphosphate + UDP-glucose (R00289, EC 2.7.7.9). Catalysed by UTP--glucose-1-phosphate uridylyltransferase: galU (OHB01_05685).

Further reactions:
* UDP-N-acetyl-alpha-D-glucosamine => UDP-N-acetyl-2-amino-2-deoxy-D-glucuronate. UDP-N-acetyl-alpha-D-glucosamine + 2 NAD+ + H2O <=> UDP-N-acetyl-2-amino-2-deoxy-D-glucuronate + 2 NADH + 2 H+ (R00421, EC 1.1.1.136). Catalysed by UDP-N-acetyl-D-glucosamine dehydrogenase: OHB01_12105, OHB01_34025, OHB01_37155.
* GDP-mannose => GDP-4-dehydro-6-deoxy-D-mannose. GDP-mannose <=> GDP-4-dehydro-6-deoxy-D-mannose + H2O (R00888, EC 4.2.1.47). Catalysed by GDPmannose 4,6-dehydratase: OHB01_03440.
* Sedoheptulose 7-phosphate <=> D-glycero-alpha-D-manno-Heptose 7-phosphate (R09769, EC 5.3.1.28). Catalysed by D-sedoheptulose 7-phosphate isomerase: OHB01_01265, OHB01_14840, OHB01_14850.
* 1,6-Anhydro-N-acetyl-beta-muramate => N-Acetylmuramic acid 6-phosphate. ATP + 1,6-Anhydro-N-acetyl-beta-muramate + H2O <=> ADP + N-Acetylmuramic acid 6-phosphate (R12755, EC 2.7.1.170). Catalysed by anhydro-N-acetylmuramic acid kinase: OHB01_18490.
* UDP-glucose => UDP-glucuronate. UDP-glucose + H2O + 2 NAD+ <=> UDP-glucuronate + 2 NADH + 2 H+ (R00286, EC 1.1.1.22). Catalysed by UDPglucose 6-dehydrogenase: OHB01_17260.
* UDP-N-acetyl-alpha-D-glucosamine <=> UDP-N-acetyl-D-mannosamine (R00420, EC 5.1.3.14). Catalysed by UDP-N-acetylglucosamine 2-epimerase (non-hydrolysing): wecB (OHB01_12095).
* UDP-glucose <=> UDP-alpha-D-galactose (R00291, EC 5.1.3.2). Catalysed by UDP-glucose 4-epimerase: OHB01_03775, OHB01_13315, galE (OHB01_16705), OHB01_34070.
* D-Glucose 1-phosphate => ADP-glucose. ATP + D-Glucose 1-phosphate <=> Diphosphate + ADP-glucose (R00948, EC 2.7.7.27). Catalysed by glucose-1-phosphate adenylyltransferase: glgC (OHB01_36170).
* dTDP-6-deoxy-beta-L-talose <=> dTDP-L-rhamnose (R10279, EC 5.1.3.25). Catalysed by dTDP-L-rhamnose 4-epimerase: OHB01_34300.
* alpha-D-Glucose 6-phosphate <=> D-Fructose 6-phosphate (R13199, EC 5.3.1.9). Catalysed by glucose-6-phosphate isomerase: OHB01_34665.
* D-Fructose => D-Fructose 6-phosphate. ATP + D-Fructose <=> ADP + D-Fructose 6-phosphate (R00760, EC 2.7.1.4). Catalysed by fructokinase: OHB01_13805.

Modules complete in this genome:
* UDP-Gal biosynthesis, Gal => UDP-Gal (M00554)
* dTDP-L-Rha biosynthesis, Glc-1P => dTDP-L-Rha (M00793)
* UDP-GlcNAc biosynthesis, prokaryotes, Fru-6P => UDP-GlcNAc (M00909)
* UDP-MurNAc biosynthesis, Fru-6P => UDP-MurNAc (M00995)
* GDP-Man biosynthesis, Fru-6P => GDP-Man (M01000)
